A KEGG organism pathway
Organism: Natronorubrum bangense (Prokaryotes > Archaea > Methanobacteriota > Natronorubrum) (part 1 of 2)
Derived from the reference map by orthology, which does not show that the pathway is active here.

Reaction sequence 1:
(1) 3-Methyl-2-oxobutanoic acid => 2-Dehydropantoate. 5,10-Methylenetetrahydrofolate + 3-Methyl-2-oxobutanoic acid + H2O <=> Tetrahydrofolate + 2-Dehydropantoate (R01226, EC 2.1.2.11). Catalysed by 3-methyl-2-oxobutanoate hydroxymethyltransferase: panB (DV706_12100).
(2) 2-Dehydropantoate => (R)-Pantoate. (R)-Pantoate + NADP+ <=> 2-Dehydropantoate + NADPH + H+ (R02472, EC 1.1.1.169). Catalysed by 2-dehydropantoate 2-reductase: DV706_07390.
(3) (R)-Pantoate => (R)-4-Phosphopantoate. ATP + (R)-Pantoate <=> ADP + (R)-4-Phosphopantoate (R09378, EC 2.7.1.169). Catalysed by pantoate kinase: DV706_10910.
(4) (R)-4-Phosphopantoate => D-4'-Phosphopantothenate. ATP + (R)-4-Phosphopantoate + beta-Alanine <=> AMP + Diphosphate + D-4'-Phosphopantothenate (R09379, EC 6.3.2.36). Catalysed by 4-phosphopantoate---beta-alanine ligase: DV706_10945.
(5) D-4'-Phosphopantothenate => (R)-4'-Phosphopantothenoyl-L-cysteine. CTP + D-4'-Phosphopantothenate + L-Cysteine <=> CMP + Diphosphate + (R)-4'-Phosphopantothenoyl-L-cysteine (R04231, EC 6.3.2.5). Catalysed by phosphopantothenoylcysteine decarboxylase / phosphopantothenate---cysteine ligase: coaBC (DV706_03105).
(6) (R)-4'-Phosphopantothenoyl-L-cysteine => Pantetheine 4'-phosphate. (R)-4'-Phosphopantothenoyl-L-cysteine <=> Pantetheine 4'-phosphate + CO2 (R03269, EC 4.1.1.36). Catalysed by phosphopantothenoylcysteine decarboxylase / phosphopantothenate---cysteine ligase: coaBC.
(7) Pantetheine 4'-phosphate => Dephospho-CoA. ATP + Pantetheine 4'-phosphate <=> Diphosphate + Dephospho-CoA (R03035, EC 2.7.7.3). Catalysed by pantetheine-phosphate adenylyltransferase: DV706_09410, DV706_11685.
(8) Dephospho-CoA => CoA. GTP + Dephospho-CoA <=> GDP + CoA (R12608, EC 2.7.1.237). Catalysed by GTP-dependent dephospho-CoA kinase: DV706_05115.

Reaction sequence 2:
(1) 5-Amino-6-(1-D-ribitylamino)uracil => 5-Amino-5-(4-hydroxybenzyl)-6-(D-ribitylimino)-5,6-dihydrouracil. 5-Amino-6-(1-D-ribitylamino)uracil + L-Tyrosine + S-Adenosyl-L-methionine <=> 5-Amino-5-(4-hydroxybenzyl)-6-(D-ribitylimino)-5,6-dihydrouracil + Iminoglycine + L-Methionine + 5'-Deoxyadenosine (R12161, EC 2.5.1.147). Catalysed by 5-amino-6-(D-ribitylamino)uracil---L-tyrosine 4-hydroxyphenyl transferase: DV706_04200.
(2) 5-Amino-5-(4-hydroxybenzyl)-6-(D-ribitylimino)-5,6-dihydrouracil => 7,8-Didemethyl-8-hydroxy-5-deazariboflavin. 5-Amino-5-(4-hydroxybenzyl)-6-(D-ribitylimino)-5,6-dihydrouracil + S-Adenosyl-L-methionine <=> 7,8-Didemethyl-8-hydroxy-5-deazariboflavin + Ammonia + L-Methionine + 5'-Deoxyadenosine (R12162, EC 4.3.1.32). Catalysed by 7,8-didemethyl-8-hydroxy-5-deazariboflavin synthase: DV706_04180.
(3) New starting compound: (2S)-2-Phospholactate => (2S)-Lactyl-2-diphospho-5'-guanosine. (2S)-2-Phospholactate + GTP <=> (2S)-Lactyl-2-diphospho-5'-guanosine + Diphosphate (R09397, EC 2.7.7.68). Catalysed by 2-phospho-L-lactate/phosphoenolpyruvate guanylyltransferase: cofC (DV706_04175).
(4) (2S)-Lactyl-2-diphospho-5'-guanosine + 7,8-Didemethyl-8-hydroxy-5-deazariboflavin => Coenzyme F420-0. 7,8-Didemethyl-8-hydroxy-5-deazariboflavin + (2S)-Lactyl-2-diphospho-5'-guanosine <=> Coenzyme F420-0 + GMP (R09398, EC 2.7.8.28). Catalysed by LPPG:FO 2-phospho-L-lactate transferase: DV706_14510.
(5) Coenzyme F420-0 => Coenzyme F420-1. Coenzyme F420-0 + GTP + L-Glutamate <=> Coenzyme F420-1 + GDP + Orthophosphate (R09399, EC 6.3.2.31). Catalysed by coenzyme F420-0:L-glutamate ligase / coenzyme F420-1:gamma-L-glutamate ligase: DV706_06145.
(6) Coenzyme F420-1 => Coenzyme F420. Coenzyme F420-1 + GTP + L-Glutamate <=> Coenzyme F420 + GDP + Orthophosphate (R09400, EC 6.3.2.34). Catalysed by coenzyme F420-0:L-glutamate ligase / coenzyme F420-1:gamma-L-glutamate ligase: DV706_06145.

Reaction sequence 3:
(1) UMP <=> UDP. ATP + UMP <=> ADP + UDP (R00158, EC 2.7.4.22). Catalysed by uridylate kinase: DV706_05040.
(2) UDP <=> UTP. ATP + UDP <=> ADP + UTP (R00156, EC 2.7.4.6). Catalysed by nucleoside-diphosphate kinase: DV706_11850.
(3) UTP => CTP. ATP + UTP + Ammonia <=> ADP + Orthophosphate + CTP (R00571, EC 6.3.4.2). Catalysed by CTP synthase: pyrG (DV706_03525). Alternatively: ATP + UTP + L-Glutamine + H2O <=> ADP + Orthophosphate + CTP + L-Glutamate (R00573, EC 6.3.4.2). Catalysed by CTP synthase: pyrG.
(4) CTP <=> CDP. ATP + CDP <=> ADP + CTP (R00570, EC 2.7.4.6). Catalysed by nucleoside-diphosphate kinase: DV706_11850.

Reaction sequence 4:
(1) GTP => (8S)-3',8-Cyclo-7,8-dihydroguanosine 5'-triphosphate. GTP + S-Adenosyl-L-methionine + Reduced acceptor <=> (8S)-3',8-Cyclo-7,8-dihydroguanosine 5'-triphosphate + 5'-Deoxyadenosine + L-Methionine + Acceptor (R09394, EC 4.1.99.22). Catalysed by GTP 3',8-cyclase: moaA (DV706_12015).
(2) (8S)-3',8-Cyclo-7,8-dihydroguanosine 5'-triphosphate => Precursor Z. (8S)-3',8-Cyclo-7,8-dihydroguanosine 5'-triphosphate + H2O <=> Precursor Z + Diphosphate (R11372, EC 4.6.1.17). Catalysed by cyclic pyranopterin monophosphate synthase: moaC (DV706_11585).
(3) Precursor Z => Molybdopterin. Precursor Z + 2 Thiocarboxy-[sulfur-carrier protein] <=> Molybdopterin + 2 Sulfur-carrier protein (R09395, EC 2.8.1.12). Catalysed by molybdopterin synthase catalytic subunit: DV706_05030.
(4) Molybdopterin => Adenylated molybdopterin. ATP + Molybdopterin <=> Diphosphate + Adenylated molybdopterin (R09726, EC 2.7.7.75). Catalysed by molybdopterin adenylyltransferase: DV706_03505, DV706_08235.
(5) Adenylated molybdopterin => Molybdoenzyme molybdenum cofactor. Adenylated molybdopterin + Molybdate <=> Molybdoenzyme molybdenum cofactor + AMP + H2O (R09735, EC 2.10.1.1). Catalysed by molybdopterin molybdotransferase: DV706_01620, DV706_03935, DV706_03950, DV706_15650.

Reaction sequence 5:
(1) Pimeloyl-[acyl-carrier protein] => 8-Amino-7-oxononanoate. Pimeloyl-[acyl-carrier protein] + L-Alanine <=> 8-Amino-7-oxononanoate + Acyl-carrier protein + CO2 (R10124, EC 2.3.1.47). Catalysed by 8-amino-7-oxononanoate synthase: DV706_13595.
(2) New starting compound: Pimeloyl-CoA => 8-Amino-7-oxononanoate. Pimeloyl-CoA + L-Alanine <=> 8-Amino-7-oxononanoate + CoA + CO2 (R03210, EC 2.3.1.47). Catalysed by 8-amino-7-oxononanoate synthase: DV706_13595.
(3) 8-Amino-7-oxononanoate => 8-Amino-7-(carboxyamino)nonanoate. 8-Amino-7-oxononanoate + Protein lysine + CO2 <=> 8-Amino-7-(carboxyamino)nonanoate + [Protein]-(S)-2-amino-6-oxohexanoate (R12935, EC 2.6.1.121). Catalysed by 8-amino-7-oxononanoate carboxylating dehydrogenase: DV706_13590.
(4) 8-Amino-7-(carboxyamino)nonanoate => Dethiobiotin. 8-Amino-7-(carboxyamino)nonanoate + ATP <=> Dethiobiotin + ADP + Orthophosphate (R12934, EC 6.3.3.3). Catalysed by dethiobiotin synthetase: bioD (DV706_13600).
(5) Dethiobiotin => Biotin. Dethiobiotin + Sulfur donor + 2 S-Adenosyl-L-methionine + 2 e- + 2 H+ <=> Biotin + 2 L-Methionine + 2 5'-Deoxyadenosine (R01078, EC 2.8.1.6). Catalysed by biotin synthase: bioB (DV706_13585).

Reaction sequence 6 (genes listed for only part of it):
(1) Glycine + NAD+ => ADP-5-ethyl-4-methylthiazole-2-carboxylate. NAD+ + Glycine + Hydrogen sulfide <=> Nicotinamide + ADP-5-ethyl-4-methylthiazole-2-carboxylate + 3 H2O (R12026, EC 2.4.2.59). Catalysed by sulfide-dependent adenosine diphosphate thiazole synthase: DV706_12525.
(2) ADP-5-ethyl-4-methylthiazole-2-carboxylate => 2-(2-Carboxy-4-methylthiazol-5-yl)ethyl phosphate. Reaction R10711. No gene is listed for this step.
(3) New starting compound: Aminoimidazole ribotide => 4-Amino-2-methyl-5-(phosphooxymethyl)pyrimidine. Aminoimidazole ribotide + S-Adenosyl-L-methionine <=> 4-Amino-2-methyl-5-(phosphooxymethyl)pyrimidine + 5'-Deoxyadenosine + L-Methionine + Formate + CO (R03472, EC 4.1.99.17). Catalysed by phosphomethylpyrimidine synthase: DV706_01170, DV706_16100.
(4) 4-Amino-2-methyl-5-(phosphooxymethyl)pyrimidine => 4-Amino-5-hydroxymethyl-2-methylpyrimidine diphosphate. ATP + 4-Amino-2-methyl-5-(phosphooxymethyl)pyrimidine <=> ADP + 4-Amino-5-hydroxymethyl-2-methylpyrimidine diphosphate (R04509, EC 2.7.4.7). Catalysed by hydroxymethylpyrimidine kinase / phosphomethylpyrimidine kinase / thiamine-phosphate diphosphorylase: thiD (DV706_09585).
(5) 4-Amino-5-hydroxymethyl-2-methylpyrimidine diphosphate + 2-(2-Carboxy-4-methylthiazol-5-yl)ethyl phosphate => Thiamin monophosphate. 4-Amino-5-hydroxymethyl-2-methylpyrimidine diphosphate + 2-(2-Carboxy-4-methylthiazol-5-yl)ethyl phosphate <=> Thiamin monophosphate + Diphosphate + CO2 (R10712, EC 2.5.1.3). Catalysed by thiamine-phosphate pyrophosphorylase: thiE (DV706_04770); hydroxymethylpyrimidine kinase / phosphomethylpyrimidine kinase / thiamine-phosphate diphosphorylase: thiD.
(6) Thiamin monophosphate => Thiamin diphosphate. ATP + Thiamin monophosphate <=> ADP + Thiamin diphosphate (R00617, EC 2.7.4.16). Catalysed by thiamine-monophosphate kinase: thiL (DV706_05015).

Reaction sequence 7:
(1) IMP => N6-(1,2-Dicarboxyethyl)-AMP. GTP + IMP + L-Aspartate <=> GDP + Orthophosphate + N6-(1,2-Dicarboxyethyl)-AMP (R01135, EC 6.3.4.4). Catalysed by adenylosuccinate synthase: DV706_01770, DV706_15500.
(2) N6-(1,2-Dicarboxyethyl)-AMP => AMP. N6-(1,2-Dicarboxyethyl)-AMP <=> Fumarate + AMP (R01083, EC 4.3.2.2). Catalysed by adenylosuccinate lyase: DV706_03460.
(3) AMP => ADP. ATP + AMP <=> 2 ADP (R00127, EC 2.7.4.3). Catalysed by adenylate kinase: DV706_00550, DV706_16720; adenylate kinase: DV706_14480.
(4) ADP => ATP. ATP + NDP <=> ADP + Nucleoside triphosphate (R00331, EC 2.7.4.6). Catalysed by nucleoside-diphosphate kinase: DV706_11850.

Reaction sequence 8 (genes listed for only part of it):
(1) Uroporphyrinogen III => Precorrin 2. 2 S-Adenosyl-L-methionine + Uroporphyrinogen III <=> 2 S-Adenosyl-L-homocysteine + Precorrin 2 (R03194, EC 2.1.1.107). Catalysed by uroporphyrin-III C-methyltransferase: cobA (DV706_07430).
(2) Precorrin 2 => Sirohydrochlorin. Precorrin 2 + NAD+ <=> Sirohydrochlorin + NADH + H+ (R03947, EC 1.3.1.76). Catalysed by precorrin-2 dehydrogenase: DV706_03900.
(3) Sirohydrochlorin => Cobalt-sirohydrochlorin. Sirohydrochlorin + Cobalt ion <=> Cobalt-sirohydrochlorin + 2 H+ (R05807, EC 4.99.1.3). Catalysed by sirohydrochlorin cobaltochelatase: DV706_01745, DV706_02640, DV706_15525.
(4) Cobalt-sirohydrochlorin => Cobalt-factor III. Cobalt-sirohydrochlorin + S-Adenosyl-L-methionine <=> Cobalt-factor III + S-Adenosyl-L-homocysteine (R05808, EC 2.1.1.151). Catalysed by precorrin-2/cobalt-factor-2 C20-methyltransferase: DV706_02605.
(5) Cobalt-factor III => Cobalt-precorrin 4. S-Adenosyl-L-methionine + Cobalt-factor III + Reduced acceptor <=> S-Adenosyl-L-homocysteine + Cobalt-precorrin 4 + Acceptor (R11580, EC 2.1.1.272). Catalysed by precorrin-3B C17-methyltransferase / cobalt-factor III methyltransferase: DV706_02620, cobJ (DV706_02625).
(6) Cobalt-precorrin 4 => Cobalt-precorrin 5A. Cobalt-precorrin 4 + S-Adenosyl-L-methionine <=> Cobalt-precorrin 5A + S-Adenosyl-L-homocysteine (R05810, EC 2.1.1.271). Catalysed by precorrin-4/cobalt-precorrin-4 C11-methyltransferase: DV706_02610.
(7) Cobalt-precorrin 5A => Cobalt-precorrin 5B. Cobalt-precorrin 5A + H2O <=> Cobalt-precorrin 5B + Acetaldehyde (R07772, EC 3.7.1.12). Catalysed by cobalt-precorrin 5A hydrolase: cbiG (DV706_02615).
(8) Cobalt-precorrin 5B => Cobalt-precorrin 6. Reaction R07773. No gene is listed for this step.
(9) Cobalt-precorrin 6 => Cobalt-dihydro-precorrin 6. Reaction R05812. No gene is listed for this step.
(10) Cobalt-dihydro-precorrin 6 => Cobalt-precorrin 7. Cobalt-dihydro-precorrin 6 + S-Adenosyl-L-methionine <=> Cobalt-precorrin 7 + S-Adenosyl-L-homocysteine + CO2 (R07774, EC 2.1.1.196). Catalysed by cobalt-precorrin-6B (C15)-methyltransferase: cbiT (DV706_02600).
(11) Cobalt-precorrin 7 => Cobalt-precorrin 8. Cobalt-precorrin 7 + S-Adenosyl-L-methionine <=> Cobalt-precorrin 8 + S-Adenosyl-L-homocysteine (R07775, EC 2.1.1.289). Catalysed by cobalt-precorrin-7 (C5)-methyltransferase: DV706_12185.
(12) Cobalt-precorrin 8 <=> Cobyrinate (R05814, EC 5.4.99.60). Catalysed by precorrin-8X/cobalt-precorrin-8 methylmutase: DV706_12180.
(13) Cobyrinate => Cob(II)yrinate a,c diamide. Cobyrinate + 2 L-Glutamine + 2 ATP + 2 H2O <=> Cob(II)yrinate a,c diamide + 2 L-Glutamate + 2 ADP + 2 Orthophosphate (R05815, EC 6.3.5.11). Catalysed by cobyrinic acid a,c-diamide synthase: DV706_02595.

Reaction sequence 9 (genes listed for only part of it):
(1) L-Glutamate => L-Glutamyl-tRNA(Glu). tRNA(Glu) + L-Glutamate + ATP <=> L-Glutamyl-tRNA(Glu) + Diphosphate + AMP (R05578, EC 6.1.1.17). Catalysed by glutamyl-tRNA synthetase: DV706_11890.
(2) L-Glutamyl-tRNA(Glu) => (S)-4-Amino-5-oxopentanoate. L-Glutamyl-tRNA(Glu) + NADPH + H+ <=> (S)-4-Amino-5-oxopentanoate + tRNA(Glu) + NADP+ (R04109, EC 1.2.1.70). Catalysed by glutamyl-tRNA reductase: DV706_03905.
(3) (S)-4-Amino-5-oxopentanoate => 5-Aminolevulinate. 5-Aminolevulinate <=> (S)-4-Amino-5-oxopentanoate (R02272, EC 5.4.3.8). Catalysed by glutamate-1-semialdehyde 2,1-aminomutase: DV706_05695.
(4) 5-Aminolevulinate => Porphobilinogen. 2 5-Aminolevulinate <=> Porphobilinogen + 2 H2O (R00036, EC 4.2.1.24). Catalysed by porphobilinogen synthase: DV706_05680.
(5) Porphobilinogen => Hydroxymethylbilane. 4 Porphobilinogen + H2O <=> Hydroxymethylbilane + 4 Ammonia (R00084, EC 2.5.1.61). Catalysed by hydroxymethylbilane synthase: DV706_07435.
(6) Hydroxymethylbilane => Uroporphyrinogen III. Hydroxymethylbilane <=> Uroporphyrinogen III + H2O (R03165, EC 4.2.1.75). Catalysed by uroporphyrinogen-III synthase: DV706_07425.
(7) Uroporphyrinogen III => Coproporphyrinogen III. Uroporphyrinogen III <=> Coproporphyrinogen III + 4 CO2 (R03197, EC 4.1.1.37). Catalysed by uroporphyrinogen decarboxylase: hemE (DV706_19280).
(8) Coproporphyrinogen III => Protoporphyrinogen IX. Reaction R03220 or R06895. No gene is listed for this step.
(9) Protoporphyrinogen IX => Protoporphyrin. Protoporphyrinogen IX + 3 Oxygen <=> Protoporphyrin + 3 Hydrogen peroxide (R03222, EC 1.3.3.4). Catalysed by protoporphyrinogen/coproporphyrinogen III oxidase: hemG (DV706_19290). Alternatively: Protoporphyrinogen IX + 3 Quinone <=> Protoporphyrin + 3 Hydroquinone (R09489, EC 1.3.5.3). Catalysed by menaquinone-dependent protoporphyrinogen oxidase: DV706_04740.
(10) Protoporphyrin => Heme. Protoporphyrin + Fe2+ <=> Heme + 2 H+ (R00310, EC 4.98.1.1). Catalysed by protoporphyrin/coproporphyrin ferrochelatase: hemH (DV706_19285).

Reaction sequence 10:
(1) L-Glutamyl-tRNA(Glu) => (S)-4-Amino-5-oxopentanoate. Reaction R04109 (DV706_03905), as in step 2 of reaction sequence 9.
(2) (S)-4-Amino-5-oxopentanoate => 5-Aminolevulinate. Reaction R02272 (DV706_05695), as in step 3 of reaction sequence 9.
(3) 5-Aminolevulinate => Porphobilinogen. Reaction R00036 (DV706_05680), as in step 4 of reaction sequence 9.
(4) Porphobilinogen => Hydroxymethylbilane. Reaction R00084 (DV706_07435), as in step 5 of reaction sequence 9.
(5) Hydroxymethylbilane => Uroporphyrinogen III. Reaction R03165 (DV706_07425), as in step 6 of reaction sequence 9.
(6) Uroporphyrinogen III => Coproporphyrinogen III. Reaction R03197 (hemE), as in step 7 of reaction sequence 9.
(7) Coproporphyrinogen III => Coproporphyrin III. Coproporphyrinogen III + 3 Oxygen <=> Coproporphyrin III + 3 Hydrogen peroxide (R04178, EC 1.3.3.15). Catalysed by protoporphyrinogen/coproporphyrinogen III oxidase: hemG.
(8) Coproporphyrin III => Fe-coproporphyrin III. Fe-coproporphyrin III + 2 H+ <=> Coproporphyrin III + Fe2+ (R11329, EC 4.99.1.9). Catalysed by protoporphyrin/coproporphyrin ferrochelatase: hemH.
(9) Fe-coproporphyrin III => Heme. Fe-coproporphyrin III + 2 Hydrogen peroxide <=> Heme + 2 CO2 + 4 H2O (R11522, EC 1.3.98.5). Catalysed by hydrogen peroxide-dependent heme synthase: DV706_05055.

Reaction sequence 11 (genes listed for only part of it):
(1) Uroporphyrinogen III => Precorrin 2. Reaction R03194 (cobA), as in step 1 of reaction sequence 8.
(2) Precorrin 2 => Precorrin 3A. S-Adenosyl-L-methionine + Precorrin 2 <=> S-Adenosyl-L-homocysteine + Precorrin 3A + H+ (R03948, EC 2.1.1.130). Catalysed by precorrin-2/cobalt-factor-2 C20-methyltransferase: DV706_02605.
(3) Precorrin 3A => Precorrin 3B. Reaction R05217. No gene is listed for this step.
(4) Precorrin 3B => Precorrin 4. S-Adenosyl-L-methionine + Precorrin 3B <=> S-Adenosyl-L-homocysteine + Precorrin 4 (R05180, EC 2.1.1.131). Catalysed by precorrin-3B C17-methyltransferase / cobalt-factor III methyltransferase: DV706_02620, cobJ.
(5) Precorrin 4 => Precorrin 5. S-Adenosyl-L-methionine + Precorrin 4 <=> S-Adenosyl-L-homocysteine + Precorrin 5 (R05181, EC 2.1.1.133). Catalysed by precorrin-4/cobalt-precorrin-4 C11-methyltransferase: DV706_02610.
(6) Precorrin 5 => Precorrin 6X. Reaction R05219. No gene is listed for this step.
(7) Precorrin 6X => Precorrin 6Y. Reaction R05150. No gene is listed for this step.
(8) Precorrin 6Y => Precorrin 8X. Reaction R05149. No gene is listed for this step.
(9) Precorrin 8X <=> Hydrogenobyrinate (R05177, EC 5.4.99.61). Catalysed by precorrin-8X/cobalt-precorrin-8 methylmutase: DV706_12180.
(10) Hydrogenobyrinate => Hydrogenobyrinate a,c diamide. Hydrogenobyrinate + 2 L-Glutamine + 2 ATP + 2 H2O <=> Hydrogenobyrinate a,c diamide + 2 Orthophosphate + 2 L-Glutamate + 2 ADP (R05224, EC 6.3.5.9). Catalysed by cobyrinic acid a,c-diamide synthase: DV706_02595.
(11) Hydrogenobyrinate a,c diamide => Cob(II)yrinate a,c diamide. Hydrogenobyrinate a,c diamide + Cobalt ion + ATP + H2O <=> Cob(II)yrinate a,c diamide + Orthophosphate + ADP + H+ (R05227, EC 6.6.1.2). Catalysed by cobaltochelatase CobN: cobN (DV706_12175).

Reaction sequence 12 (genes listed for only part of it):
(1) L-Glutamine => Carbamoyl phosphate. 2 ATP + L-Glutamine + HCO3- + H2O <=> 2 ADP + Orthophosphate + L-Glutamate + Carbamoyl phosphate (R00575, EC 6.3.5.5). Catalysed by carbamoyl-phosphate synthase large subunit: DV706_04385; carbamoyl-phosphate synthase small subunit: DV706_03470.
(2) Carbamoyl phosphate => N-Carbamoyl-L-aspartate. Carbamoyl phosphate + L-Aspartate <=> Orthophosphate + N-Carbamoyl-L-aspartate (R01397, EC 2.1.3.2). Catalysed by aspartate carbamoyltransferase catalytic subunit: pyrB (DV706_13370); aspartate carbamoyltransferase regulatory subunit: DV706_13365.
(3) N-Carbamoyl-L-aspartate => (S)-Dihydroorotate. Reaction R01993. No gene is listed for this step.
(4) (S)-Dihydroorotate => Orotate. (S)-Dihydroorotate + Quinone <=> Orotate + Hydroquinone (R01868, EC 1.3.5.2). Catalysed by dihydroorotate dehydrogenase: DV706_20350.
(5) Orotate + 5-Phospho-alpha-D-ribose 1-diphosphate => Orotidine 5'-phosphate. Orotidine 5'-phosphate + Diphosphate <=> Orotate + 5-Phospho-alpha-D-ribose 1-diphosphate (R01870, EC 2.4.2.10). Catalysed by orotate phosphoribosyltransferase: DV706_10065, DV706_21030.
(6) Orotidine 5'-phosphate => UMP. Orotidine 5'-phosphate <=> UMP + CO2 (R00965, EC 4.1.1.23). Catalysed by orotidine-5'-phosphate decarboxylase: pyrF (DV706_00320), pyrF (DV706_16950).

Reaction sequence 13:
(1) Chorismate <=> Isochorismate (R01717, EC 5.4.4.2). Catalysed by menaquinone-specific isochorismate synthase: DV706_14975.

The pathway described above: Biosynthesis of cofactors - Natronorubrum bangense
KEGG pathway nbg01240
Class: Pathway map
